One subsystem of Path2Models BMID000000140813, a genome-scale metabolic model of Thermotoga thermarum DSM 5069: 19 reactions and 34 genes.
The model assigns no subsystems; reactions are grouped by the KEGG pathway of their KEGG reaction, so a group may be only a fragment of its pathway. Arrows are two-way because the pipeline did not curate directions.

- H2O + L-glutamine zwitterion + 5-phosphoribosyl diphosphate <=> diphosphate(3-) + 5-phosphonato-D-ribosylaminium(1-) + L-glutamate in the intracellular. 5-phosphoribosylamine:diphosphate phospho-alpha-D-ribosyltransferase (glutamate-amidating) (EC 2.4.2.14), encoded by Theth_0459 or MetaCyc_GHXV_472_MONOMER.
- H2O + 2 ATP + L-glutamine zwitterion + bicarbonate <=> 2 H(+) + carbamoyl phosphate(2-) + 2 ADP + L-glutamate + phosphate in the intracellular. hydrogen-carbonate:L-glutamine amido-ligase (ADP-forming, carbamate-phosphorylating) (EC 6.3.5.5), encoded by Theth_1545 or Theth_1546 or MetaCyc_GHXV_1579_MONOMER or MetaCyc_GHXV_1578_MONOMER.
- 3 H(+) + carbamoyl phosphate(2-) + 2 ADP + phosphate <=> CO(2) + NH4(+) + H2O + 2 ATP in the intracellular. Carbon-dioxide:ammonia ligase (ADP-forming,carbamate-phosphorylating) (EC 6.3.4.16), encoded by Theth_1462 or MetaCyc_GHXV_1579_MONOMER.
- H2O + NAD(+) + L-glutamate <=> H(+) + NADH(2-) + NH4(+) + 2-oxoglutarate in the intracellular. L-glutamate:NAD+ oxidoreductase (deaminating) (EC 1.4.1.2, 1.4.1.3, 1.4.1.4), encoded by Theth_1344 or Theth_0814 or Theth_0874 or Theth_1270.
- oxaloacetate + L-glutamate <=> 2-oxoglutarate + L-aspartate(1-) in the intracellular. L-Aspartate:2-oxoglutarate aminotransferase (EC 2.6.1.1), encoded by Theth_0874 or Theth_1270 or MetaCyc_GHXV_1304_MONOMER or MetaCyc_GHXV_1870_MONOMER.
- H(+) + 2-oxoglutarate + L-glutamine zwitterion + NADPH <=> NADP(+) + 2 L-glutamate in the intracellular. L-Glutamate:NADP+ oxidoreductase (transaminating) (EC 1.4.1.13), encoded by Theth_0814 or Theth_0874 or Theth_1270 or Theth_1344.
- H(+) + NADH(2-) + 2-oxoglutarate + L-glutamine zwitterion <=> NAD(+) + 2 L-glutamate in the intracellular. L-glutamate:NAD+ oxidoreductase (transaminating) (EC 1.4.1.14), encoded by Theth_0814 or Theth_0874 or Theth_1270 or Theth_1344.
- H2O + NADP(+) + L-glutamate <=> H(+) + NH4(+) + 2-oxoglutarate + NADPH in the intracellular. L-Glutamate:NADP+ oxidoreductase (deaminating) (EC 1.4.1.13, 1.4.1.2, 1.4.1.3, 1.4.1.4), encoded by Theth_1344 or Theth_0814 or Theth_0874 or Theth_1270 or MetaCyc_GHXV_1376_MONOMER or MetaCyc_GHXV_1377_MONOMER.
- pyruvate + L-glutamate <=> 2-oxoglutarate + L-alanine zwitterion in the intracellular. L-Alanine:2-oxoglutarate aminotransferase (EC 2.6.1.2), encoded by Theth_0874 or Theth_1270.
- H(+) + L-glutamine zwitterion + ADP + phosphate <=> NH4(+) + ATP + L-glutamate in the intracellular. L-Glutamate:ammonia ligase (ADP-forming) (EC 6.3.1.2), encoded by Theth_1726 or MetaCyc_GHXV_1760_MONOMER.
- L-glutamine zwitterion + beta-D-fructofuranose 6-phosphate(2-) <=> 2-ammonio-2-deoxy-D-glucopyranose 6-phosphate(1-) + L-glutamate in the intracellular. L-glutamine:D-fructose-6-phosphate isomerase (deaminating) (EC 2.6.1.16), encoded by Theth_0031 or Theth_1370 or Theth_1595 or Theth_1998 or MetaCyc_GHXV_34_MONOMER or MetaCyc_GHXV_1403_MONOMER.
- H2O + L-glutamine zwitterion <=> NH4(+) + L-glutamate in the intracellular. L-Glutamine amidohydrolase (EC 1.4.1.13, 1.4.7.1, 3.5.1.2, 3.5.1.38, 4.3.3.6, 6.3.5.4, 6.3.5.5), encoded by Theth_1726 or MetaCyc_GHXV_1579_MONOMER or MetaCyc_GHXV_1578_MONOMER.
- H2O + ATP + L-glutamine zwitterion + L-aspartate(1-) <=> H(+) + diphosphate(3-) + AMP + L-asparagine zwitterion + L-glutamate in the intracellular. L-aspartate:L-glutamine amido-ligase (AMP-forming) (EC 6.3.5.4), encoded by Theth_0814.
- H(+) + diphosphate(3-) + AMP + (N(omega)-L-arginino)succinate(1-) <=> L-citrulline zwitterion + ATP + L-aspartate(1-) in the intracellular. L-Citrulline:L-aspartate ligase (AMP-forming) (EC 6.3.4.5), encoded by Theth_1539 or MetaCyc_GHXV_1572_MONOMER.
- H(+) + IMP(2-) + L-aspartate(1-) + GTP <=> 2 H(+) + GDP(2-) + N(6)-(1,2-dicarboxylatoethyl)-AMP(4-) + phosphate in the intracellular. IMP:L-aspartate ligase (GDP-forming) (EC 6.3.4.4), encoded by Theth_1863 or MetaCyc_GHXV_1900_MONOMER.
- AMP + fumarate(2-) <=> N(6)-(1,2-dicarboxylatoethyl)-AMP(4-) in the intracellular. N6-(1,2-dicarboxyethyl)AMP AMP-lyase (fumarate-forming) (EC 4.3.2.2), encoded by Theth_1862 or MetaCyc_GHXV_1899_MONOMER.
- D-aspartate(1-) <=> L-aspartate(1-) in the intracellular. aspartate racemase (EC 5.1.1.13), encoded by Theth_1422 or MetaCyc_GHXV_1455_MONOMER.
- H(+) + N-carbamoyl-L-aspartate(2-) + phosphate <=> carbamoyl phosphate(2-) + L-aspartate(1-) in the intracellular. carbamoyl-phosphate:L-aspartate carbamoyltransferase (EC 2.1.3.2), encoded by MetaCyc_GHXV_242_MONOMER.
- L-argininium(1+) + fumarate(2-) <=> (N(omega)-L-arginino)succinate(1-) in the intracellular. 2-(Nomega-L-arginino)succinate arginine-lyase (fumarate-forming) (EC 4.3.2.1), encoded by Theth_1540 or MetaCyc_GHXV_1573_MONOMER.

Subsystem: Alanine, aspartate and glutamate metabolism